AGORA2 Enterococcus faecium UAA951: Peptide metabolism
Organism: Enterococcus faecium UAA951
18 reactions and 3 genes.

1. Hydrolysis of L-alanyl-L-aspartate (ALAASP1c), EC 3.4.11.23
   L-alanyl-L-aspartate + H2O ⇌ L-alanine + L-aspartate  (cytosol)
   Genes: U9I_RS12565 or U9I_RS13090 or U9I_RS15835

2. Hydrolysis of L-alanyl-L-glutamine (ALAGLN1c), EC 3.4.11.23
   L-alanyl-L-glutamine + H2O ⇌ L-alanine + L-glutamine  (cytosol)
   Genes: U9I_RS12565 or U9I_RS13090 or U9I_RS15835

3. Hydrolysis of L-alanyl-L-glutamate (ALAGLU1c), EC 3.4.11.23
   L-alanyl-L-glutamate + H2O ⇌ L-alanine + L-glutamate  (cytosol)
   Genes: U9I_RS12565 or U9I_RS13090 or U9I_RS15835

4. Hydrolysis of L-alanylglycine (ALAGLY1c), EC 3.4.11.23
   L-alanylglycine + H2O ⇌ L-alanine + Glycine  (cytosol)
   Genes: U9I_RS12565 or U9I_RS13090 or U9I_RS15835

5. Hydrolysis of L-alanyl-L-histidine (ALAHIS1c), EC 3.4.11.23
   L-alanyl-L-histidine + H2O ⇌ L-alanine + L-histidine  (cytosol)
   Genes: U9I_RS12565 or U9I_RS13090 or U9I_RS15835

6. Hydrolysis of L-alanyl-L-leucine (ALALEU1c), EC 3.4.11.23
   L-alanyl-L-leucine + H2O ⇌ L-alanine + L-leucine  (cytosol)
   Genes: U9I_RS12565 or U9I_RS13090 or U9I_RS15835

7. Hydrolysis of L-alanyl-L-threonine (ALATHR1c), EC 3.4.11.23
   L-alanyl-L-threonine + H2O ⇌ L-alanine + L-threonine  (cytosol)
   Genes: U9I_RS12565 or U9I_RS13090 or U9I_RS15835

8. Hydrolysis of L-methionyl-L-alanine (METALA1c), EC 3.4.11.23
   H2O + L-methionyl-L-alanine ⇌ L-alanine + L-methionine  (cytosol)
   Genes: U9I_RS12565 or U9I_RS13090 or U9I_RS15835

9. Hydrolysis of Glycyl-L-methionine (GLYMET1c), EC 3.4.11.23
   Glycyl-L-methionine + H2O ⇌ Glycine + L-methionine  (cytosol)
   Genes: U9I_RS12565 or U9I_RS13090 or U9I_RS15835

10. Hydrolysis of Glycyl-L-asparagine (GLYASN1c), EC 3.4.11.23
   Glycyl-L-asparagine + H2O ⇌ L-asparagine + Glycine  (cytosol)
   Genes: U9I_RS12565 or U9I_RS13090 or U9I_RS15835

11. Hydrolysis of Glycyl-L-aspartate (GLYASP1c), EC 3.4.11.23
   Glycyl-L-aspartate + H2O ⇌ L-aspartate + Glycine  (cytosol)
   Genes: U9I_RS12565 or U9I_RS13090 or U9I_RS15835

12. Hydrolysis of Glycyl-L-glutamine (GLYGLN1c), EC 3.4.11.23
   Glycyl-L-glutamine + H2O ⇌ L-glutamine + Glycine  (cytosol)
   Genes: U9I_RS12565 or U9I_RS13090 or U9I_RS15835

13. Hydrolysis of Glycyl-L-glutamate (GLYGLU1c), EC 3.4.11.23
   Glycyl-L-glutamate + H2O ⇌ L-glutamate + Glycine  (cytosol)
   Genes: U9I_RS12565 or U9I_RS13090 or U9I_RS15835

14. Hydrolysis of Glycylleucine (GLYLEUHYDROc), EC 3.4.11.2
   Glycylleucine + H2O ⇌ Glycine + L-leucine  (cytosol)
   Genes: U9I_RS12565 or U9I_RS13090 or U9I_RS15835

15. Hydrolysis of Glycylphenylalanine (GLYPHEHYc), EC 3.4.11.2
   Glycylphenylalanine + H2O ⇌ Glycine + L-phenylalanine  (cytosol)
   Genes: U9I_RS12565 or U9I_RS13090 or U9I_RS15835

16. Hydrolysis of Prolylglycine (GLYPROPRO1c), EC 3.4.13.18
   Glycylproline + H2O ⇌ Glycine + L-proline  (cytosol)
   Genes: U9I_RS12565 or U9I_RS13090 or U9I_RS15835

17. Hydrolysis of Glycyl-L-tyrosine (GLYTYR1c), EC 3.4.11.23
   Glycyl-L-tyrosine + H2O ⇌ Glycine + L-tyrosine  (cytosol)
   Genes: U9I_RS12565 or U9I_RS13090 or U9I_RS15835

18. Gly-Cys aminopeptidase (AMPTASEGC)
   Gly-Cys + H2O → L-cysteine + Glycine  (cytosol)
   Genes: U9I_RS12565 or U9I_RS13090 or U9I_RS15835